Generic genome-scale metabolic model of Homo sapiens (saracardoso/Metabolic_Models): Transport reactions (part 16 of 19)
Organism: Homo sapiens
4197 reactions and 608 genes.

- D-Galactosamine [extracellular] ⇌ D-Galactosamine [cytosol]. Galactosamine Import, no gene assigned. PMID 25901891.
- Menaquinone-10 [cytosol] ⇌ Menaquinone-10 [extracellular]. Menaquinone Secretion/ Uptake (Menaquinone 10), no gene assigned. PMID 25901891.
- Menaquinone-11 [cytosol] ⇌ Menaquinone-11 [extracellular]. Menaquinone Secretion/ Uptake (Menaquinone 11), no gene assigned. PMID 25901891.
- Menaquinone-7 [cytosol] ⇌ Menaquinone-7 [extracellular]. Menaquinone Secretion/ Uptake (Menaquinone 7), no gene assigned. PMID 25901891.
- Menaquinone-9 [cytosol] ⇌ Menaquinone-9 [extracellular]. Menaquinone Secretion/ Uptake (Menaquinone 9), no gene assigned. PMID 25901891.
- de-Fuc form of PA6 (wo peptide linkage) [extracellular] ⇌ de-Fuc form of PA6 (wo peptide linkage) [cytosol]. De-Fuc Form of Pa6 (W/O Peptide Linkage) Transport, Lysosome to Extracellular, no gene assigned. PMID 25901891.
- sialyl-Tn antigen [Golgi apparatus] → sialyl-Tn antigen [extracellular]. Stn_Antigen (Mucin O-Glycan) Export, no gene assigned. PMID 25901891.
- H+ [extracellular] + lipoamide [extracellular] ⇌ H+ [cytosol] + lipoamide [cytosol]. Lipoamide Transport (EC 3.1.1.23), no gene assigned. PMID 17536819.
- lipoamide [cytosol] + H+ [inner mitochondria] → H+ [mitochondria] + lipoamide [mitochondria]. Transport of Lipoamide, Mitochondrial, no gene assigned.
- F1alpha [extracellular] ⇌ F1alpha [lysosome]. Transport of F1Alpha, Lysosomal (EC 6.2.1.2), no gene assigned.
- F1alpha [Golgi apparatus] ⇌ F1alpha [lysosome]. HMR_8259, no gene assigned.
- F1alpha [extracellular] ⇌ F1alpha [Golgi apparatus]. Transport of F1Alpha, Golgi Apparatus, no gene assigned.
- glcnac-alpha-1,4-core 1 [Golgi apparatus] ⇌ glcnac-alpha-1,4-core 1 [cytosol]. Transport of gncore  1, Golgi Apparatus, no gene assigned.
- glcnac-alpha-1,4-core 1 [cytosol] ⇌ glcnac-alpha-1,4-core 1 [extracellular]. Extracellular Transport of gncore  1, no gene assigned.
- 4-hydroxyphenyllactate [cytosol] + H+ [cytosol] ⇌ H+ [mitochondria] + 4-hydroxyphenyllactate [mitochondria]. Transport of 3-(4-Hydroxyphenyl)Lactate, Mitochondrial, no gene assigned.
- 3-hydroxyisobutyrate [mitochondria] → 3-hydroxyisobutyrate [cytosol]. Transport of 3-Hydroxy-Isobutyrate, Mitochondrial, no gene assigned.
- 3-hydroxyisobutyrate [cytosol] ⇌ 3-hydroxyisobutyrate [extracellular]. Transport of 3-Hydroxy-2-Methylpropanoate, Diffusion (EC 3.1.1.4), no gene assigned.
- hydracrylate [cytosol] ⇌ hydracrylate [mitochondria]. Transport of 3-Hydroxypropionate, Mitochondrial, no gene assigned.
- N-acetyl-L-glutamate [cytosol] ⇌ N-acetyl-L-glutamate [mitochondria]. Transport of N-Acetyl-L-Glutamate, Mitochondrial (EC 6.2.1.2), no gene assigned.
- PGP-CL pool [mitochondria] ⇌ PGP-CL pool [cytosol]. Transport of Phosphatidyl Glycerol Phosphate, Mitochondrial (EC 6.2.1.2), no gene assigned.
- O-methylhippurate [cytosol] ⇌ O-methylhippurate [extracellular]. Transport of O-Methylhippurate, Extracellular, no gene assigned. PMID 4436409.
- lathosterol [cytosol] ⇌ lathosterol [endoplasmic reticulum]. Transport of 5Alpha-Cholest-7-En-3Beta-Ol, Endoplasmatic Reticulum, no gene assigned.
- PG-CL pool [mitochondria] ⇌ PG-CL pool [cytosol]. Transport of Phosphatidylglycerol, Endoplasmatic Reticulum, no gene assigned.
- PG-CL pool [extracellular] ⇌ PG-CL pool [cytosol]. Phosphatidylglycerol Transport (EC 3.1.3.18), no gene assigned. PMID 2164460, 6290284.
- ATP [cytosol] + H2O [cytosol] + PG-CL pool [cytosol] → ADP [cytosol] + H+ [cytosol] + Pi [cytosol] + PG-CL pool [extracellular]. Phosphatidylglycerol Transport by ABCa3, encoded by ABCA3.
- glycogenin G4G4 [cytosol] ⇌ glycogenin G4G4 [extracellular]. Transport of Phosphorylase-Limit Dextrin, no gene assigned.
- 3alpha,7alpha-dihydroxy-5beta-cholestanate [cytosol] + ATP [cytosol] + H2O [cytosol] → ADP [cytosol] + H+ [cytosol] + Pi [cytosol] + 3alpha,7alpha-dihydroxy-5beta-cholestanate [extracellular]. Transport of 3Alpha, 7Alpha-Dihydroxy-5Beta-Cholestanate, Active Transport, encoded by ABCB11 or ABCC3 or ABCC11. PMID 19498215.
- 3alpha,7alpha-dihydroxy-5beta-cholestanate [cytosol] + Na+ [cytosol] ⇌ Na+ [extracellular] + 3alpha,7alpha-dihydroxy-5beta-cholestanate [extracellular]. Transport of 3Alpha, 7Alpha-Dihydroxy-5Beta-Cholestanate, Sodium Symport, encoded by SLC10A1. PMID 19498215.
- 3alpha,7alpha,12alpha-trihydroxy-5beta-cholestanate [cytosol] + ATP [cytosol] + H2O [cytosol] → ADP [cytosol] + H+ [cytosol] + Pi [cytosol] + 3alpha,7alpha,12alpha-trihydroxy-5beta-cholestanate [extracellular]. Transport of 3Alpha, 7Alpha, 12Alpha-Trihydroxy-5Beta-Cholestanoate, Active Transport, encoded by ABCB11 or ABCC3 or ABCC11. PMID 19498215.
- 3alpha,7alpha,12alpha-trihydroxy-5beta-cholestanate [cytosol] + Na+ [cytosol] ⇌ Na+ [extracellular] + 3alpha,7alpha,12alpha-trihydroxy-5beta-cholestanate [extracellular]. Transport of 3Alpha, 7Alpha, 12Alpha-Trihydroxy-5Beta-Cholestanoate, Sodium Symport, encoded by SLC10A1. PMID 19498215.
- 5beta-cholestane-3alpha,7alpha,26-triol [cytosol] + ATP [cytosol] + H2O [cytosol] → ADP [cytosol] + H+ [cytosol] + Pi [cytosol] + 5beta-cholestane-3alpha,7alpha,26-triol [extracellular]. Transport of 5Beta-Cholestane-3Alpha, 7Alpha, 26-Triol, Active Transport, encoded by ABCB11 or ABCC3 or ABCC11. PMID 19498215.
- 5beta-cholestane-3alpha,7alpha,26-triol [cytosol] + Na+ [cytosol] ⇌ Na+ [extracellular] + 5beta-cholestane-3alpha,7alpha,26-triol [extracellular]. Transport of 5Beta-Cholestane-3Alpha, 7Alpha, 26-Triol, Sodium Symport, encoded by SLC10A1. PMID 19498215.
- ATP [cytosol] + H2O [cytosol] + 7-Ketolithocholate [cytosol] → ADP [cytosol] + H+ [cytosol] + Pi [cytosol] + 7-Ketolithocholate [extracellular]. Transport of 7-Ketolithocholate, Active Transport, encoded by ABCB11 or ABCC3 or ABCC11. PMID 19498215.
- Na+ [cytosol] + 7-Ketolithocholate [cytosol] ⇌ Na+ [extracellular] + 7-Ketolithocholate [extracellular]. Transport of 7-Ketolithocholate, Sodium Symport, encoded by SLC10A1. PMID 19498215.
- H+ [extracellular] + Glycylleucine [extracellular] → H+ [cytosol] + Glycylleucine [cytosol]. Transport of Glycylleucine by the Apical Pept1 Amino Acid Transporters, encoded by SLC15A1. PMID 7858848, 14965252, 14977407, 10330047.
- Menaquinone-8 [cytosol] ⇌ Menaquinone-8 [extracellular]. Menaquinone Secretion/ Uptake (Menaquinone 8), no gene assigned. PMID 25901891.
- H+ [extracellular] + phenylpyruvate [extracellular] ⇌ H+ [cytosol] + phenylpyruvate [cytosol]. Transport of Phenylpyruvate via Proton Symport, encoded by SLC16A7 or SLC16A3 or SLC16A1. PMID 4418160.
- H+ [mitochondria] + phenylpyruvate [mitochondria] ⇌ H+ [cytosol] + phenylpyruvate [cytosol]. Transport of Phenylpyruvate via Proton Symport, Mitochondrial, encoded by MPC1 and MPC2. PMID 22883228, 25748677.
- vanillylmandelate [mitochondria] → vanillylmandelate [cytosol]. Transport of 3-Methoxy-4-Hydroxymandelate, Mitochondrial, no gene assigned. PMID 15317907.
- vanillylmandelate [cytosol] → vanillylmandelate [extracellular]. Transport 3-Methoxy-4-Hydroxymandelate, Extracellular, no gene assigned. PMID 15317907.
- glyoxalate [cytosol] → glyoxalate [extracellular]. Transport of Glyoxylate, Extracellular, no gene assigned. PMID 17055076, 23966945.
- 2-methylbutyrylglycine [mitochondria] → 2-methylbutyrylglycine [cytosol]. 2-Methylbutyrylglycine Transport, Mitochondrial, no gene assigned.
- 3-methylcrotonoylglycine [mitochondria] → 3-methylcrotonoylglycine [cytosol]. 3-Methyl-Crotonyl-Glycine Transport, Mitochondrial, no gene assigned.
- isovalerylglycine [mitochondria] → isovalerylglycine [cytosol]. Isovalerylglycine Transport, Mitochondrial, no gene assigned.
- N-Acetyl-Tyrosine [mitochondria] → N-Acetyl-Tyrosine [cytosol]. Transport of N-Acetyl-Tyrosine into Cytosol, no gene assigned. PMID 7705801, 2507878, 11005799.
- N-Acetyl-Tyrosine [cytosol] → N-Acetyl-Tyrosine [extracellular]. Secretion of N-Acetyl-Tyrosine, no gene assigned. PMID 7705801, 2507878, 11005799.
- Succinylacetone [cytosol] → Succinylacetone [extracellular]. Transport of Succinylacetone, no gene assigned.
- N-Acetylvanilalanine [mitochondria] → N-Acetylvanilalanine [cytosol]. Transport of Acetyl-Vanilalanine, no gene assigned.
- N-Acetylvanilalanine [cytosol] → N-Acetylvanilalanine [extracellular]. Secretion of Acetyl-Vanilalanine, no gene assigned.
- Vanil-Lactate [cytosol] → Vanil-Lactate [extracellular]. Secretion of Vanil-Lactate, no gene assigned.
- 2-Hydroxy-3-Methyl-Valerate [cytosol] ⇌ 2-Hydroxy-3-Methyl-Valerate [extracellular]. Transport of 2-Hydroxy-3-Methyl-Valerate, no gene assigned.
- 2-Hydroxy-Isovalerate [cytosol] ⇌ 2-Hydroxy-Isovalerate [extracellular]. Transport of 2-Hydroxy-Isovalerate, no gene assigned.
- 2-Methyl-3-Hydroxy-Butyrate [mitochondria] → 2-Methyl-3-Hydroxy-Butyrate [cytosol]. Transport of 2-Methyl-3-Hydroxy-Butyrate, Mitochondrial, no gene assigned.
- 2-Methyl-3-Hydroxy-Butyrate [cytosol] → 2-Methyl-3-Hydroxy-Butyrate [extracellular]. Transport of 2-Methyl-3-Hydroxy-Butyrate, Extracellular, no gene assigned.
- 2-Methyl-3-Oxo-Valerate [mitochondria] → 2-Methyl-3-Oxo-Valerate [cytosol]. Transport of 2-Methyl-3-Oxo-Valerate, Mitochondrial, no gene assigned.
- 2-Methyl-3-Hydroxy-Valerate [cytosol] → 2-Methyl-3-Hydroxy-Valerate [extracellular]. Transport of 2-Methyl-3-Hydroxy-Valerate, no gene assigned.
- 3-Hydroxy-3-Methyl-Glutarate [cytosol] → 3-Hydroxy-3-Methyl-Glutarate [extracellular]. Transport of 3-Hydroxy-3-Methyl-Glutarate, no gene assigned.
- 3-Methyl-Glutaconate [mitochondria] → 3-Methyl-Glutaconate [cytosol]. Transport of 3-Methyl-Glutaconate, Mitochondrial, no gene assigned.
- 3-Methyl-Glutaconate [cytosol] → 3-Methyl-Glutaconate [extracellular]. Transport of 3-Methyl-Glutaconate, Extracellular, no gene assigned.
- 3-Methyl-Glutarate [cytosol] → 3-Methyl-Glutarate [extracellular]. Transport of 3-Methyl-Glutarate, no gene assigned.
- Propionyl-Glycine [mitochondria] → Propionyl-Glycine [cytosol]. Transport of Propionyl-Glycine, Mitochondrial, no gene assigned.
- Propionyl-Glycine [cytosol] → Propionyl-Glycine [extracellular]. Transport of Propionyl-Glycine, Extracellular, no gene assigned.
- Mevalonate-Lactone [cytosol] → Mevalonate-Lactone [extracellular]. Transport of Mevalonate-Lactone, no gene assigned. PMID 11522061.
- Tiglyl Glycine [mitochondria] → Tiglyl Glycine [cytosol]. Transport of Tiglylglycine, Mitochondrial, no gene assigned.
- Tiglyl Glycine [cytosol] → Tiglyl Glycine [extracellular]. Transport of Tiglylglycine, Extracellular, no gene assigned.
- 3-Hydroxy-Glutarate [mitochondria] → 3-Hydroxy-Glutarate [cytosol]. Transport of 3-Hydroxy-Glutarate, Mitochondrial, no gene assigned. PMID 16573641, 18348873, 16111821.
- 3-Hydroxy-Glutarate [cytosol] → 3-Hydroxy-Glutarate [extracellular]. Transport of 3-Hydroxy-Glutarate, Extracellular, no gene assigned. PMID 16573641, 18348873, 16111821.
- Glutaconate [mitochondria] → Glutaconate [cytosol]. Transport of Glutaconate, Mitochondrial, no gene assigned. PMID 15922108.
- Glutaconate [cytosol] → Glutaconate [extracellular]. Transport of Glutaconate, Extracellular, no gene assigned. PMID 15922108.
- 3-Hydroxyisovaleric Acid [mitochondria] → 3-Hydroxyisovaleric Acid [cytosol]. Transport of 3-Hydroxy-Isovalerate, Mitochondrial, no gene assigned. PMID 4684367, 7116632.
- 3-Hydroxyisovaleric Acid [cytosol] → 3-Hydroxyisovaleric Acid [extracellular]. Transport of 3-Hydroxy-Isovalerate, Extracellular, no gene assigned. PMID 4684367, 7116632.
- 3-Hydroxy-Adipate [peroxisome] → 3-Hydroxy-Adipate [cytosol]. Transport of 3-Hydroxy-Adipate, Peroxisomal, no gene assigned. PMID 2739576.
- 3-Hydroxy-Adipate [cytosol] → 3-Hydroxy-Adipate [extracellular]. Transport of 3-Hydroxy-Adipate, Extracellular, no gene assigned. PMID 2739576.
- 3-Hydroxy-Sebacic Acid [peroxisome] → 3-Hydroxy-Sebacic Acid [cytosol]. Transportof 3-Hydroxy-Sebacic Acid, Peroxisomal, no gene assigned. PMID 8295400, 14708889, 1444166.
- 3-Hydroxy-Sebacic Acid [cytosol] → 3-Hydroxy-Sebacic Acid [extracellular]. Transport of 3-Hydroxy-Sebacic Acid, Extracellular (EC 2.3.1.1), no gene assigned. PMID 8295400, 14708889, 1444166.
- 3-Hydoxy-Suberic Acid [peroxisome] → 3-Hydoxy-Suberic Acid [cytosol]. Transport of 3-Hydoxy-Suberic Acid, Peroxisomal, no gene assigned. PMID 2001377.
- 3-Hydoxy-Suberic Acid [cytosol] → 3-Hydoxy-Suberic Acid [extracellular]. Transport of 3-Hydoxy-Suberic Acid, Extracellular, no gene assigned. PMID 2001377.
- 5-Hydroxyhexanoic Acid [cytosol] → 5-Hydroxyhexanoic Acid [extracellular]. Transport of 5-Hydroxy-Hexanoate, Extracellular (EC 2.6.1.2), no gene assigned. PMID 8371066.
- 7-Hydroxy-Octanoate [cytosol] → 7-Hydroxy-Octanoate [extracellular]. Transport of 7-Hydroxy-Octanoate, Extracellular, no gene assigned. PMID 8799296, 2094705.
- Ethylmalonic Acid [cytosol] → Ethylmalonic Acid [extracellular]. Transport of Ethylmalonic Acid, no gene assigned. PMID 500826, 8283379, 22133302, 8725270.
- Hexanoyl-Glycine [cytosol] → Hexanoyl-Glycine [extracellular]. Transport of Hexanoyl-Glycine, no gene assigned. PMID 500826, 8283379, 22133302, 8725270.
- Methyl-Succinate [cytosol] → Methyl-Succinate [extracellular]. Transport of Methyl-Succinate, no gene assigned. PMID 8799296, 2094705.
- Suberyl-Glycine [cytosol] → Suberyl-Glycine [extracellular]. Transport of Suberyl-Glycine, no gene assigned. PMID 2775902, 947635.
- 4-Hydroxy-Butyrate [mitochondria] → 4-Hydroxy-Butyrate [cytosol]. Transport of 4-Hydroxy-Butyrate, Mitochondrial, no gene assigned. PMID 9553943, 3126356.
- 4-Hydroxy-Butyrate [cytosol] → 4-Hydroxy-Butyrate [extracellular]. Transport of 4-Hydroxy-Butyrate, Extracellular, no gene assigned. PMID 9553943, 3126356.
- 1-alkyl-2-lysoglycerol-3-phosphocholine [cytosol] + ATP [cytosol] + H2O [cytosol] → 1-alkyl-2-lysoglycerol-3-phosphocholine [extracellular] + ADP [cytosol] + H+ [cytosol] + Pi [cytosol]. 1-Alkyl 2-Acylglycerol 3-Phosphocholine Transport (EC 3.6.3.44, 3.6.3.1), encoded by ABCB4 or ATP8B1 or ATP8B2 or ABCA1 or ATP10A. PMID 9070263, 11355874, 25947375.
- 2-acetyl-1-alkyl-sn-glycero-3-phosphocholine [cytosol] + ATP [cytosol] + H2O [cytosol] → 2-acetyl-1-alkyl-sn-glycero-3-phosphocholine [extracellular] + ADP [cytosol] + H+ [cytosol] + Pi [cytosol]. Transport of 1-Alkyl 2-Acteylglycerol 3-Phosphocholine (EC 3.6.3.44, 3.6.3.1), encoded by ABCB4 or ATP8B1 or ATP8B2 or ABCA1 or ATP10A. PMID 9070263, 11355874, 25947375.
- SM pool [cytosol] → SM pool [extracellular]. Transport of Sphingomyeline, no gene assigned.
- ATP [cytosol] + digalactosylceramidesulfate [cytosol] + H2O [cytosol] → ADP [cytosol] + digalactosylceramidesulfate [extracellular] + H+ [cytosol] + Pi [cytosol]. Extracellular Transport of Digalactosylceramidesulfate, Active Transport (EC 3.6.3.44), encoded by ABCB1 or ABCC1.
- ATP [cytosol] + H2O [cytosol] + SM pool [cytosol] → ADP [cytosol] + H+ [cytosol] + Pi [cytosol] + SM pool [extracellular]. Extracellular Transport of Sphingomyeline, Active Transport (EC 3.6.3.44), encoded by ABCB1 or ABCC1.
- 2-Hydroxy-Glutarate [cytosol] → 2-Hydroxy-Glutarate [extracellular]. Transport of 2-Hydroxy-Glutarate, Extracellular, no gene assigned. PMID 16573641.
- Glutarate [cytosol] → Glutarate [extracellular]. Transport of Glutarate, Extracellular, no gene assigned.
- 7Z,10Z-Hexadecadienoic Acid [mitochondria] + H+ [inner mitochondria] → H+ [mitochondria] + 7Z,10Z-Hexadecadienoic Acid [cytosol]. Transport of 7Z, 10Z-Hexadecadienoic Acid into Cytosol, encoded by UCP1. PMID 20388489, 18628202, 11446442, 10428973.
- ATP [cytosol] + H2O [cytosol] + 7Z,10Z-Hexadecadienoic Acid [cytosol] → ADP [cytosol] + H+ [cytosol] + Pi [cytosol] + 7Z,10Z-Hexadecadienoic Acid [extracellular]. Transport of 7Z, 10Z-Hexadecadienoic Acid into Extracellular Space, no gene assigned. PMID 24653705, 9831619, 5555776, 23104810.
- (Z,Z,Z)-7,10,13-Hexadecatrienoic Acid [mitochondria] + H+ [inner mitochondria] → H+ [mitochondria] + (Z,Z,Z)-7,10,13-Hexadecatrienoic Acid [cytosol]. Transport of 7, 10, 13-Hexadecatrienoic Acid into Cytosol, encoded by UCP1. PMID 20388489, 18628202, 11446442, 10428973.
- ATP [cytosol] + H2O [cytosol] + (Z,Z,Z)-7,10,13-Hexadecatrienoic Acid [cytosol] → ADP [cytosol] + H+ [cytosol] + Pi [cytosol] + (Z,Z,Z)-7,10,13-Hexadecatrienoic Acid [extracellular]. Transport of 7, 10, 13-Hexadecatrienoic Acid into Extracellular Space, no gene assigned. PMID 24653705, 9831619, 5555776, 23104810.
- Trans-Delta-2-Heptadecanoic Acid [mitochondria] + H+ [inner mitochondria] → H+ [mitochondria] + Trans-Delta-2-Heptadecanoic Acid [cytosol]. Transport of Trans-Delta-2-Heptadecanoic Acid, Mitochondrial, encoded by UCP1. PMID 20388489, 18628202, 11446442, 10428973.
- ATP [cytosol] + H2O [cytosol] + Trans-Delta-2-Heptadecanoic Acid [cytosol] → ADP [cytosol] + H+ [cytosol] + Pi [cytosol] + Trans-Delta-2-Heptadecanoic Acid [extracellular]. Transport of Trans-Delta-2-Heptadecanoic Acid, Extracellular, no gene assigned. PMID 24653705, 9831619, 5555776, 23104810.
- ATP [cytosol] + H2O [cytosol] + Trans,Cis,Cis-2,11,14-Eicosatrienoic Acid [cytosol] → ADP [cytosol] + H+ [cytosol] + Pi [cytosol] + Trans,Cis,Cis-2,11,14-Eicosatrienoic Acid [extracellular]. Transport of Trans, Cis, Cis-2, 11, 14-Eicosatrienoic Acid, no gene assigned.
- 5,8,11,14,17-Eicosapentenoic Acid [mitochondria] + H+ [inner mitochondria] → H+ [mitochondria] + 5,8,11,14,17-Eicosapentenoic Acid [cytosol]. Transport of 5, 8, 11, 14, 17-Eicosapentenoic Acid, Mitochondrial, encoded by UCP1. PMID 20388489, 18628202, 11446442, 10428973.
- ATP [cytosol] + H2O [cytosol] + 5,8,11,14,17-Eicosapentenoic Acid [cytosol] → ADP [cytosol] + H+ [cytosol] + Pi [cytosol] + 5,8,11,14,17-Eicosapentenoic Acid [extracellular]. Transport of 5, 8, 11, 14, 17-Eicosapentenoic Acid, Extracellular Space, no gene assigned. PMID 24653705, 9831619, 5555776, 23104810.
- 4-androstene-3,17-dione [cytosol] + ATP [cytosol] + H2O [cytosol] → ADP [cytosol] + H+ [cytosol] + Pi [cytosol] + 4-androstene-3,17-dione [extracellular]. Transport of Androst-4-Ene-3, 17-Dione, Extracellular, encoded by ABCB1. PMID 15290871.
- 5alpha-androstane-3alpha,17beta-diol [cytosol] + ATP [cytosol] + H2O [cytosol] → ADP [cytosol] + H+ [cytosol] + Pi [cytosol] + 5alpha-androstane-3alpha,17beta-diol [extracellular]. Transport of 5Alpha-Androstane-3Alpha, 17Beta-Diol, Extracellular, encoded by ABCB1. PMID 15290871.
- 2-hydroxyestradiol-17beta [cytosol] + ATP [cytosol] + H2O [cytosol] → ADP [cytosol] + H+ [cytosol] + Pi [cytosol] + 2-hydroxyestradiol-17beta [extracellular]. Transport of 2-Hydroxyestradiol-17Beta, Extracellular, encoded by ABCB1. PMID 15290871.
- 2-methoxyestrone [cytosol] + ATP [cytosol] + H2O [cytosol] → ADP [cytosol] + H+ [cytosol] + Pi [cytosol] + 2-methoxyestrone [extracellular]. Transport of 2-Methoxyestrone, Extracellular, encoded by ABCB1. PMID 15290871.
- 2-methoxyestradiol-17beta [cytosol] + ATP [cytosol] + H2O [cytosol] → ADP [cytosol] + H+ [cytosol] + Pi [cytosol] + 2-methoxyestradiol-17beta [extracellular]. Transport of 2-Methoxyestradiol-17Beta, Extracellular, encoded by ABCB1. PMID 15290871.
- 21-hydroxyallopregnanolone [cytosol] + ATP [cytosol] + H2O [cytosol] → ADP [cytosol] + H+ [cytosol] + Pi [cytosol] + 21-hydroxyallopregnanolone [extracellular]. Transport of 21-Hydroxyallopregnanolone, Extracellular, encoded by ABCB1. PMID 15290871.
- 11-deoxycortisol [cytosol] + ATP [cytosol] + H2O [cytosol] → ADP [cytosol] + H+ [cytosol] + Pi [cytosol] + 11-deoxycortisol [extracellular]. Transport of 11-Deoxycortisol, Extracellular, encoded by ABCB1. PMID 15290871.
- 11-deoxycorticosterone [cytosol] + ATP [cytosol] + H2O [cytosol] → ADP [cytosol] + H+ [cytosol] + Pi [cytosol] + 11-deoxycorticosterone [extracellular]. Transport of 11-Deoxycorticosterone, Extracellular, encoded by ABCB1. PMID 15290871.
- ATP [cytosol] + H2O [cytosol] + pregnenolone [cytosol] → ADP [cytosol] + H+ [cytosol] + Pi [cytosol] + pregnenolone [extracellular]. Transport of Pregnenolone, Extracellular, encoded by ABCB1. PMID 15290871.
- allopregnanolone [cytosol] + ATP [cytosol] + H2O [cytosol] → ADP [cytosol] + H+ [cytosol] + Pi [cytosol] + allopregnanolone [extracellular]. Transport of Allopregnanolone, Extracellular, encoded by ABCB1. PMID 15290871.
- 17alpha-hydroxyprogesterone [cytosol] + ATP [cytosol] + H2O [cytosol] → ADP [cytosol] + H+ [cytosol] + Pi [cytosol] + 17alpha-hydroxyprogesterone [extracellular]. Transport of 17Alpha-Hydroxyprogesterone, Extracellular, encoded by ABCB1. PMID 15290871.
- 17alpha-hydroxypregnenolone [cytosol] + ATP [cytosol] + H2O [cytosol] → ADP [cytosol] + H+ [cytosol] + Pi [cytosol] + 17alpha-hydroxypregnenolone [extracellular]. Transport of 17Alpha-Hydroxypregnenolone, Extracellular, encoded by ABCB1. PMID 15290871.
- 5alpha-pregnane-3,20-dione [cytosol] + ATP [cytosol] + H2O [cytosol] → ADP [cytosol] + H+ [cytosol] + Pi [cytosol] + 5alpha-pregnane-3,20-dione [extracellular]. Transport of 5Alpha-Pregnane-3, 20-Dione, Extracellular, encoded by ABCB1. PMID 15290871.
- ATP [cytosol] + H2O [cytosol] + pregnenolone sulfate [cytosol] → ADP [cytosol] + H+ [cytosol] + Pi [cytosol] + pregnenolone sulfate [extracellular]. Transport of Pregnenolone Sulfate, Extracellular, encoded by ABCB1. PMID 15290871.
- 17alpha-hydroxypregnenolone sulfate [cytosol] + ATP [cytosol] + H2O [cytosol] → ADP [cytosol] + H+ [cytosol] + Pi [cytosol] + 17alpha-hydroxypregnenolone sulfate [extracellular]. Transport of 17Alpha-Hydroxypregnenolone Sulfate, Extracellular, encoded by ABCB1. PMID 15290871.
- 4-hydroxy-2-nonenal [cytosol] + ATP [cytosol] + H2O [cytosol] → ADP [cytosol] + H+ [cytosol] + Pi [cytosol] + 4-hydroxy-2-nonenal [extracellular]. Transport (ATP-Dependent) into Extracellular Space (EC 3.6.3.44), encoded by ABCC1. PMID 17121932.
- D-glucarate [extracellular] ⇌ D-glucarate [cytosol]. Transport by Glut-5 Transporter into Extracellular Space, encoded by SLC2A5. PMID 23084044.
- 2-hydroxyphenylacetate [cytosol] + H+ [cytosol] ⇌ H+ [extracellular] + 2-hydroxyphenylacetate [extracellular]. 2-Hydroxyphenylacetate Proton Symport, Cytosol (EC 3.6.3.44), encoded by SLC16A1. PMID 15686408.
- N8-acetylspermidine [cytosol] ⇌ N8-acetylspermidine [extracellular]. N (8)-Acetylspermidinium Transport, Cytosol, encoded by SLC22A1. PMID 23851697.
- N-methylhistamine [cytosol] ⇌ N-methylhistamine [extracellular]. Facilitated Diffusion Through Uniport Oct1 into Extracellular Space (EC 3.6.3.44), encoded by SLC22A3. PMID 12883891, 16648665.
- N-methylsalsolinol [cytosol] ⇌ N-methylsalsolinol [extracellular]. Facilitated Diffusion Through Uniport Oct2 into Extracellular Space, encoded by SLC22A2. PMID 17460754.
- H+ [cytosol] + N-methylsalsolinol [cytosol] ⇌ H+ [extracellular] + N-methylsalsolinol [extracellular]. Transport by Pmat Transporter into Extracellular Space (EC 3.6.3.44), encoded by SLC29A4. PMID 26376205.
- salsolinol [cytosol] ⇌ salsolinol [extracellular]. Facilitated Diffusion Through Uniport Oct2 into Extracellular Space (EC 3.6.3.44), encoded by SLC22A2. PMID 17460754.
- H+ [extracellular] + 2-oxobutyrate [extracellular] ⇌ 2-oxobutyrate [cytosol] + H+ [cytosol]. Transport by Monocarboxylate Transporter-2 into Extracellular Space, encoded by SLC16A7. PMID 9786900.
- 2-oxobutyrate [cytosol] + H+ [cytosol] → 2-oxobutyrate [mitochondria] + H+ [mitochondria]. HMR_5348, encoded by SLC16A8 or SLC16A6 or SLC16A7 or SLC16A3 or SLC16A1 or SLC16A4 or SLC16A5. PMID 12107270, 12739169, 12829793, 17245649, 18375207, 8476015, 8557697, 9786900.
- 2-oxobutyrate [mitochondria] + H+ [inner mitochondria] → 2-oxobutyrate [cytosol] + H+ [mitochondria]. HMR_5349, encoded by SLC16A8 or SLC16A6 or SLC16A7 or SLC16A3 or SLC16A1 or SLC16A4 or SLC16A5. PMID 17603022, 6240978, 7876265.
- ATP [cytosol] + H2O [cytosol] + protoporphyrin [cytosol] → ADP [cytosol] + H+ [cytosol] + Pi [cytosol] + protoporphyrin [extracellular]. Transport by ABCg2 into Extracellular Space (EC 3.6.3.44), encoded by ABCG2. PMID 20705604.
- H+ [cytosol] + tyramine [cytosol] ⇌ H+ [extracellular] + tyramine [extracellular]. Tyraminium Proton Symport, Cytosol (EC 3.6.3.44), encoded by SLC29A4. PMID 16099839.
- tyramine [cytosol] ⇌ tyramine [extracellular]. Tyraminium Transport, Cytosol (EC 3.6.3.44), encoded by SLC22A2 or SLC22A3 or SLC22A1. PMID 16722235.
- H+ [cytosol] + tryptamine [cytosol] ⇌ H+ [extracellular] + tryptamine [extracellular]. Tryptaminium Transport, Cytosol, encoded by SLC29A4. PMID 16099839, 22396231.
- Na+ [extracellular] + selenomethionine [extracellular] → Na+ [cytosol] + selenomethionine [cytosol]. Transport in via Sodium Symport into Extracellular Space, encoded by (CLTRN and SLC6A19) or (ACE2 and SLC6A19) or SLC38A1 or SLC38A2 or SLC22A5 or SLC6A14. PMID 2723818.
- selenomethionine [extracellular] ⇌ selenomethionine [cytosol]. Assumed Passive Diffusion into Extracellular Space, no gene assigned.
- 5(S)-HEPE [cytosol] + ATP [cytosol] + H2O [cytosol] → ADP [cytosol] + H+ [cytosol] + Pi [cytosol] + 5(S)-HEPE [extracellular]. Transport (ATP-Dependent) into Extracellular Space, encoded by ABCC1 or ABCC4. PMID 18353444, 23945567.
- 5,15-DiHETE [cytosol] + ATP [cytosol] + H2O [cytosol] → ADP [cytosol] + H+ [cytosol] + Pi [cytosol] + 5,15-DiHETE [extracellular]. Transport (ATP-Dependent) into Extracellular Space (EC 3.6.3.44), encoded by ABCC1 or ABCC4. PMID 18353444, 23945567.
- 15-deoxy-prostaglandin J2 [cytosol] + ATP [cytosol] + H2O [cytosol] → ADP [cytosol] + H+ [cytosol] + Pi [cytosol] + 15-deoxy-prostaglandin J2 [extracellular]. Transport (ATP-Dependent) into Extracellular Space, encoded by ABCC1 or ABCC4. PMID 12835412, 18353444.
- 11-dehydro-thromboxane B2 [cytosol] + ATP [cytosol] + H2O [cytosol] → ADP [cytosol] + H+ [cytosol] + Pi [cytosol] + 11-dehydro-thromboxane B2 [extracellular]. Transport (ATP-Dependent) into Extracellular Space (EC 3.6.3.44), encoded by ABCC1 or ABCC4. PMID 12835412, 18353444.
- quinonoid dihydrobiopterin [extracellular] ⇌ quinonoid dihydrobiopterin [cytosol]. Transport by Ent1/Ent2 into Extracellular Space, encoded by SLC29A1 or SLC29A2. PMID 20956085.
- ATP [cytosol] + H2O [cytosol] + sphingosine-1-phosphate [cytosol] → ADP [cytosol] + H+ [cytosol] + Pi [cytosol] + sphingosine-1-phosphate [extracellular]. Export Mediated by ATP Binding Cassette (ABC) Transporters (EC 3.6.3.44), encoded by ABCC1 or ABCA1.
- 1,3-diaminopropane [cytosol] ⇌ 1,3-diaminopropane [extracellular]. Facilitated Diffusion Through Uniport Octs Transporters into Extracellular Space, encoded by SLC22A2 or SLC22A3 or SLC22A1. PMID 23458604, 21128598.
- 3,4-dihydroxyphenylacetate [cytosol] ⇌ 3,4-dihydroxyphenylacetate [extracellular]. (3, 4-Dihydroxyphenyl)Acetate (Dopac) Transport, Cytosol, encoded by SLC22A8 or SLC22A6. PMID 14737013.
- 3,4-dihydroxymandelate [cytosol] ⇌ 3,4-dihydroxymandelate [extracellular]. 3, 4-Dihydroxymandelate Transport, Cytosol, encoded by SLC22A8 or SLC22A6. PMID 14737013.
- 5-methoxytryptophol [cytosol] ⇌ 5-methoxytryptophol [extracellular]. 5-Methoxytryptophol Transport, Cytosol, encoded by SLC22A8 or SLC22A6. PMID 14737013.
- isobutyrylglycine [mitochondria] → isobutyrylglycine [cytosol]. Transport of Isobutyrylglycine into Cytosol, no gene assigned. PMID 20836999.
- isobutyrylglycine [cytosol] → isobutyrylglycine [extracellular]. Transport of Isobutyrylglycine into Extracellular Space (EC 3.1.2.2), no gene assigned. PMID 20836999.
- N-acetyl-L-cysteine [mitochondria] ⇌ N-acetyl-L-cysteine [cytosol]. Transport of N-Acetyl-L-Cysteine into Cytosol, no gene assigned.
- N-acetyl-L-cysteine [cytosol] ⇌ N-acetyl-L-cysteine [extracellular]. Transport of N-Acetyl-L-Cysteine into Extracellular Space, no gene assigned.
- 4-coumarate [mitochondria] ⇌ 4-coumarate [cytosol]. Transport of Trans-4-Coumarate, Mitochondrial, no gene assigned.
- 4-hydroxybenzoate [cytosol] → 4-hydroxybenzoate [extracellular]. Transport of 4-Hydroxybenzoate, Extracellular Space, no gene assigned.
- succinate semialdehyde [mitochondria] ⇌ succinate semialdehyde [cytosol]. Transport of Succinic Semialdehyde, Mitochondrial, no gene assigned.
- succinate semialdehyde [cytosol] ⇌ succinate semialdehyde [extracellular]. Transport of Succinic Semialdehyde, Extracellular Space (EC 3.1.2.2), no gene assigned.
- 15(R)-HEPE [endoplasmic reticulum] + ATP [endoplasmic reticulum] + H2O [endoplasmic reticulum] → 15(R)-HEPE [cytosol] + ADP [endoplasmic reticulum] + H+ [endoplasmic reticulum] + Pi [endoplasmic reticulum]. Transport of 15(R)-HEPE, Endoplasmatic Reticulum, Active Transport, no gene assigned. PMID 24653705, 9831619, 5555776, 23104810.
- 15(R)-HEPE [cytosol] + ATP [cytosol] + H2O [cytosol] → ADP [cytosol] + H+ [cytosol] + Pi [cytosol] + 15(R)-HEPE [extracellular]. Transport of 15(R)-HEPE, Extracellular Space, Active Transport (EC 3.1.2.2), no gene assigned. PMID 24653705, 9831619, 5555776, 23104810.
- ecgonine-methyl ester [endoplasmic reticulum] ⇌ ecgonine-methyl ester [cytosol]. Transport of Succinic Semialdehyde, Mitochondrial, no gene assigned.
- ecgonine-methyl ester [cytosol] ⇌ ecgonine-methyl ester [extracellular]. Transport of Succinic Semialdehyde, Extracellular Space, no gene assigned.
- 12-hydroxy-arachidonate [endoplasmic reticulum] + ATP [endoplasmic reticulum] + H2O [endoplasmic reticulum] → ADP [endoplasmic reticulum] + H+ [endoplasmic reticulum] + Pi [endoplasmic reticulum] + 12-hydroxy-arachidonate [cytosol]. Transport of 12 Hydroxy Arachidonic Acid, Endoplasmatic Reticulum, Active Transport, no gene assigned. PMID 9831619, 5555776, 23104810.
- ATP [cytosol] + H2O [cytosol] + 12-hydroxy-arachidonate [cytosol] → ADP [cytosol] + H+ [cytosol] + Pi [cytosol] + 12-hydroxy-arachidonate [extracellular]. Transport of 12 Hydroxy Arachidonic Acid, Extracellular Space, Active Transport, no gene assigned. PMID 9831619, 5555776, 23104810.
- 18-hydroxy-arachidonate [endoplasmic reticulum] + ATP [endoplasmic reticulum] + H2O [endoplasmic reticulum] → ADP [endoplasmic reticulum] + H+ [endoplasmic reticulum] + Pi [endoplasmic reticulum] + 18-hydroxy-arachidonate [cytosol]. Transport of 18 Hydroxy Arachidonic Acid, Endoplasmatic Reticulum, Active Transport, no gene assigned. PMID 9831619, 5555776, 23104810.
- ATP [cytosol] + H2O [cytosol] + 18-hydroxy-arachidonate [cytosol] → ADP [cytosol] + H+ [cytosol] + Pi [cytosol] + 18-hydroxy-arachidonate [extracellular]. Transport of 18 Hydroxy Arachidonic Acid, Extracellular Space, Active Transport, no gene assigned. PMID 9831619, 5555776, 23104810.
- squalene [endoplasmic reticulum] → squalene [cytosol]. Transport of Squalene, Endoplasmatic Reticulum, within Chylomicron, no gene assigned. PMID 10998465.
- squalene [cytosol] → squalene [extracellular]. Transport of Squalene, Extracellular Space, within Chylomicron, no gene assigned. PMID 10998465.
- 5-guanidino-2-oxopentanoate [peroxisome] ⇌ 5-guanidino-2-oxopentanoate [cytosol]. Transport of 5-Guanidino-2-Oxopentanoic Acid, Peroxisomal, no gene assigned.
- 5-guanidino-2-oxopentanoate [cytosol] ⇌ 5-guanidino-2-oxopentanoate [extracellular]. Transport of 5-Guanidino-2-Oxopentanoic Acid, Extracellular, no gene assigned.
- ATP [cytosol] + dehydroepiandrosterone [cytosol] + H2O [cytosol] → ADP [cytosol] + H+ [cytosol] + Pi [cytosol] + dehydroepiandrosterone [extracellular]. Transport of 3Beta-Hydroxyandrost-5-En-17-One, no gene assigned. PMID 15448171.
- 16alpha-hydroxydehydroepiandrosterone [endoplasmic reticulum] + ATP [cytosol] + H2O [cytosol] → ADP [cytosol] + H+ [cytosol] + Pi [cytosol] + 16alpha-hydroxydehydroepiandrosterone [cytosol]. Transport of 16Alpha-Hydroxydehydroepiandrosterone, Endoplasmatic Reticulum, no gene assigned. PMID 15290871.
- ATP [cytosol] + H2O [cytosol] + 16alpha-hydroxydehydroepiandrosterone [cytosol] → ADP [cytosol] + H+ [cytosol] + Pi [cytosol] + 16alpha-hydroxydehydroepiandrosterone [extracellular]. Transport of 16Alpha-Hydroxydehydroepiandrosterone, Extracellular, encoded by ABCB1. PMID 15290871.
- 5alpha-androstane-3,17-dione [endoplasmic reticulum] + ATP [cytosol] + H2O [cytosol] → 5alpha-androstane-3,17-dione [cytosol] + ADP [cytosol] + H+ [cytosol] + Pi [cytosol]. Transport of 5Alpha-Androstane-3, 17-Dione, Endoplasmatic Reticulum, no gene assigned. PMID 15290871.
- 5alpha-androstane-3,17-dione [cytosol] + ATP [cytosol] + H2O [cytosol] → ADP [cytosol] + H+ [cytosol] + Pi [cytosol] + 5alpha-androstane-3,17-dione [extracellular]. Transport of 5Alpha-Androstane-3, 17-Dione, Extracellular, encoded by ABCB1. PMID 15290871.
- ATP [cytosol] + estrone [cytosol] + H2O [cytosol] → ADP [cytosol] + H+ [cytosol] + Pi [cytosol] + estrone [extracellular]. Transport of Estrone, Extracellular, no gene assigned. PMID 15290871, 11105986.
- 2-hydroxyestrone [cytosol] + ATP [cytosol] + H2O [cytosol] → ADP [cytosol] + H+ [cytosol] + Pi [cytosol] + 2-hydroxyestrone [extracellular]. Transport of 2-Hydroxyestrone, Extracellular, no gene assigned. PMID 15290871, 11105986.
- cholesterol-ester-palm [endoplasmic reticulum] → cholesterol-ester-palm [cytosol]. Transport of Cholesterol-Ester-Palm, Endoplasmatic Reticulum, within Lipoproteins, no gene assigned. PMID 10998465.
- cholesterol-ester-palm [cytosol] → cholesterol-ester-palm [extracellular]. Transport of Cholesterol-Ester-Palm, Extracellular Space, within Lipoproteins, no gene assigned. PMID 10998465.
- 24-hydroxycholesterol [endoplasmic reticulum] → 24-hydroxycholesterol [cytosol]. Transport of (24S)-24-Hydroxycholesterol, Endoplasmatic Reticulum, within Lipoproteins, no gene assigned. PMID 10998465.
- 24-hydroxycholesterol [cytosol] → 24-hydroxycholesterol [extracellular]. Transport of (24S)-24-Hydroxycholesterol, Extracellular Space, within Lipoproteins, no gene assigned. PMID 10998465.
- 25-hydroxycholesterol [endoplasmic reticulum] → 25-hydroxycholesterol [cytosol]. Transport of 25-Hydroxycholesterol, Endoplasmatic Reticulum, within Lipoproteins, no gene assigned. PMID 10998465.
- 25-hydroxycholesterol [cytosol] → 25-hydroxycholesterol [extracellular]. Transport of 25-Hydroxycholesterol, Extracellular Space, within Lipoproteins, no gene assigned. PMID 10998465.
- desmosterol [endoplasmic reticulum] → desmosterol [cytosol]. Transport of Desmosterol, Endoplasmatic Reticulum, within Lipoproteins, no gene assigned. PMID 10998465.
- desmosterol [cytosol] → desmosterol [extracellular]. Transport of Desmosterol, Extracellular Space, within Lipoproteins, no gene assigned. PMID 10998465.
- 3-iodo-L-tyrosine [cytosol] + Na+ [extracellular] ⇌ Na+ [cytosol] + 3-iodo-L-tyrosine [extracellular]. Transport of 3-Iodo-L-Tyrosine, no gene assigned.
- 3,5-diiodo-L-tyrosine [cytosol] + Na+ [extracellular] ⇌ Na+ [cytosol] + 3,5-diiodo-L-tyrosine [extracellular]. Transport of 3, 5-Diiodo-L-Tyrosine, no gene assigned.
- 13-cis-retinoate [cytosol] ⇌ 13-cis-retinoate [extracellular]. Transport of 13-Cis-Retinoate, no gene assigned.
- 9-cis-retinoate [cytosol] ⇌ 9-cis-retinoate [extracellular]. Transport of 9-Cis-Retinoate, no gene assigned.
- 2,5-dihydroxybenzoate [cytosol] ⇌ 2,5-dihydroxybenzoate [extracellular]. 2, 5-Dihydroxybenzoate Diffusion, Cytosol, no gene assigned.
- formyl-N-acetyl-5-methoxykynurenamine [cytosol] ⇌ formyl-N-acetyl-5-methoxykynurenamine [extracellular]. Formyl-N-Acetyl-5-Methoxykynurenamine Diffusion, Cytosol, no gene assigned.
- peroxynitrite [cytosol] ⇌ peroxynitrite [extracellular]. Peroxynitrite Diffusion, Cytosol, no gene assigned. PMID 19267456.
- homocysteine-thiolactone [cytosol] ⇌ homocysteine-thiolactone [extracellular]. Transport of HomocysteineThiolactone, no gene assigned. PMID 22406444.
- ATP [cytosol] + gamma-glutamyl-cysteine [cytosol] + H2O [cytosol] → ADP [cytosol] + H+ [cytosol] + Pi [cytosol] + gamma-glutamyl-cysteine [extracellular]. Transport (ATP-Dependent) into Extracellular Space, no gene assigned. PMID 12897433.
- melatonin [cytosol] → melatonin [extracellular]. Melatonin Diffusion, Cytosol, no gene assigned. PMID 15649735.
- 6-hydroxymelatonin [cytosol] → 6-hydroxymelatonin [extracellular]. 6-Hydroxymelatonin Diffusion, Cytosol, no gene assigned.
- picolinic acid [cytosol] ⇌ picolinic acid [extracellular]. Assumed Passive Diffusion into Extracellular Space, no gene assigned.
- uroporphyrin I [cytosol] ⇌ uroporphyrin I [extracellular]. Assumed Passive Diffusion into Extracellular Space, no gene assigned.
- porphobilinogen [cytosol] ⇌ porphobilinogen [extracellular]. Assumed Passive Diffusion into Extracellular Space, no gene assigned.
- propane-1,2-diol [cytosol] ⇌ propane-1,2-diol [extracellular]. Assumed Passive Diffusion into Extracellular Space, no gene assigned.
- S-adenosylmethioninamine [cytosol] ⇌ S-adenosylmethioninamine [extracellular]. Assumed Passive Diffusion into Extracellular Space, no gene assigned. PMID 12031851.
- L-xylulose [cytosol] ⇌ L-xylulose [extracellular]. Assumed Passive Diffusion into Extracellular Space, no gene assigned.
- D-xylulose [cytosol] ⇌ D-xylulose [extracellular]. Assumed Passive Diffusion into Extracellular Space, no gene assigned.
- D-gluconic acid [cytosol] ⇌ D-gluconic acid [extracellular]. Assumed Passive Diffusion into Extracellular Space, no gene assigned.
- malonic-dialdehyde [cytosol] ⇌ malonic-dialdehyde [extracellular]. Assumed Passive Diffusion into Extracellular Space, no gene assigned. PMID 7132582.
- Methanethiol [cytosol] ⇌ Methanethiol [extracellular]. Assumed Passive Diffusion into Extracellular Space, no gene assigned.
- imidazole-4-acetate [extracellular] ⇌ imidazole-4-acetate [cytosol]. Assumed Passive Diffusion into Extracellular Space, no gene assigned.